One subsystem of Micromonas_commoda_SEED_model (dengxiao01/model_contorl), a genome-scale metabolic model of Micromonas commoda: 9 reactions and 1 gene.
The model file names no subsystems; reactions are grouped by the subsystem or pathway that their identifiers have in BiGG, VMH, KEGG or MetaCyc, so a group may be only a fragment of its pathway.

1. Isoleucine transaminase, EC 2.6.1.42
   2-Oxoglutarate + L-Isoleucine <=> L-Glutamate + 3MOP  (cytosol_0)
   Genes: 106230

2. branched chain amino acid transaminase, EC 2.6.1.42, 2.6.1.6, 2.6.1.67
   2-Oxoglutarate + L-Leucine <=> L-Glutamate + 4MOP  (cytosol_0)
   Genes: 106230

3. Valine transaminase, EC 2.6.1.42, 2.6.1.6
   2-Oxoglutarate + L-Valine <=> L-Glutamate + 3-Methyl-2-oxobutanoate  (cytosol_0)
   Genes: 106230

4. Isoleucine transaminase d0, EC 2.6.1.42
   2-Oxoglutarate + L-Isoleucine <=> L-Glutamate + 3MOP  (stroma_0)
   Genes: 106230

5. branched chain amino acid transaminase d0, EC 2.6.1.42, 2.6.1.6, 2.6.1.67
   2-Oxoglutarate + L-Leucine <=> L-Glutamate + 4MOP  (stroma_0)
   Genes: 106230

6. Valine transaminase d0, EC 2.6.1.42, 2.6.1.6
   2-Oxoglutarate + L-Valine <=> L-Glutamate + 3-Methyl-2-oxobutanoate  (stroma_0)
   Genes: 106230

7. Isoleucine transaminase m0, EC 2.6.1.42
   2-Oxoglutarate + L-Isoleucine <=> L-Glutamate + 3MOP  (mitochondria_0)
   Genes: 106230

8. branched chain amino acid transaminase m0, EC 2.6.1.42, 2.6.1.6, 2.6.1.67
   2-Oxoglutarate + L-Leucine <=> L-Glutamate + 4MOP  (mitochondria_0)
   Genes: 106230

9. Valine transaminase m0, EC 2.6.1.42, 2.6.1.6
   2-Oxoglutarate + L-Valine <=> L-Glutamate + 3-Methyl-2-oxobutanoate  (mitochondria_0)
   Genes: 106230

Subsystem: Valine, leucine and isoleucine degradation